Histidine metabolism in Listeria monocytogenes serotype 1/2a str. 10-1046
Subsystem of 1196189.3 (emmamglass/PATHGENN), a genome-scale metabolic model of Listeria monocytogenes serotype 1/2a str. 10-1046. It holds 11 reactions and 13 genes.
The model file names no subsystems; reactions are grouped by the subsystem or pathway that their identifiers have in BiGG, VMH, KEGG or MetaCyc, so a group may be only a fragment of its pathway.
Identifiers like lmn:LM5578_0597 are KEGG genes, often of other species, which seem to stand in for this genome's matching genes.

1. Phosphoribosyladenosine Triphosphate:Pyrophosphate Phosphoribosyltransferase (rxn19213_c), EC 2.4.2.17
   ATP + PRPP → PPi + H+ + Phosphoribosyl-ATP  (cytosol)
   Genes: lmn:LM5578_0597 or lmo:lmo0568

2. Phosphoribosyl-Atp Pyrophosphatase (rxn19898_c), EC 3.6.1.31
   Phosphoribosyl-ATP + H2O → Phosphoribosyl-AMP + PPi + 2 H+  (cytosol)
   Genes: lmo:lmo0561

3. 1-(5-phospho-D-ribosyl)-AMP 1,6-hydrolase (rxn30697_c), EC 3.5.4.19
   H2O + Phosphoribosyl-AMP ⇌ phosphoribosylformiminoaicar-phosphate  (cytosol)
   Genes: lmo:lmo0562

4. 1-(5-Phosphoribosyl)-5-[(5-Phosphoribosylamino)Methylideneamino]Imidazole-4-Carboxamide Ketol-Isomerase (rxn20608_c), EC 5.3.1.16
   phosphoribosylformiminoaicar-phosphate ⇌ phosphoribulosylformimino-AICAR-phosphate  (cytosol)
   Genes: lmo:lmo0564 or cbae:COR50_10460

5. GLUTAMIDOTRANS-RXN (rxn19830_c), EC 2.4.2.-, 4.1.3.-, 4.3.2.10
   phosphoribulosylformimino-AICAR-phosphate + L-Glutamine → D-erythro-imidazol-glycerol-phosphate + AICAR + L-Glutamate + H+  (cytosol)
   Genes: lmn:LM5578_0591 or lmo:lmo0565

6. 5-Amino-2-oxopentanoate:2-oxoglutarate aminotransferase (rxn38148_c), EC 2.6.1.9
   imidazole acetol-phosphate + L-Glutamate ⇌ L-histidinol-phosphate + 2-Oxoglutarate  (cytosol)
   Genes: lmn:LM5578_2126

7. HISTIDPHOS-RXN (rxn30698_c), EC 3.1.3.15
   H2O + L-histidinol-phosphate → L-Histidinol + Phosphate  (cytosol)
   Genes: lmo:lmo0570

8. Histidinol dehydrogenase (rxn19896_c), EC 1.1.1.23
   NAD + L-Histidinol ⇌ NADH + H+ + L-Histidinal  (cytosol)
   Genes: lmo:lmo0567

9. Histidinal dehydrogenase (rxn19892_c), EC 1.1.1.23
   L-Histidinal + H2O + NAD ⇌ L-Histidine + NADH + 2 H+  (cytosol)
   Genes: lmo:lmo0567

10. D-erythro-1-(Imidazol-4-yl)glycerol 3-phosphate hydro-lyase (rxn30708_c), EC 4.2.1.19
   D-erythro-imidazol-glycerol-phosphate → H2O + imidazole acetol-phosphate  (cytosol)
   Genes: lmo:lmo0566

11. 4-imidazolone-5-propanoate amidohydrolase (rxn01642_c), EC 3.5.2.7
   4-Imidazolone-5-propanoate + H2O → N-Formimino-L-glutamate  (cytosol)
   Genes: eoc:CE10_0721

Genes: lmo:lmo0561, lmn:LM5578_0591, lmo:lmo0565, lmn:LM5578_2126, lmo:lmo0570, lmn:LM5578_0597, lmo:lmo0568, lmo:lmo0564, cbae:COR50_10460, lmo:lmo0567, lmo:lmo0566, eoc:CE10_0721, lmo:lmo0562